Pathway: 2-Oxocarboxylic acid metabolism - Aerococcus urinaeequi
KEGG pathway aui01210
Organism: Aerococcus urinaeequi (Prokaryotes > Bacteria > Bacilli > Aerococcus)
The steps and any description are KEGG's general ones. This genome's genes are matched to them by orthology.
Class: Pathway map

Ornithine biosynthesis, glutamate => ornithine (module M00028, complete in this genome):
1) L-Glutamate => N-Acetyl-L-glutamate. Acetyl-CoA + L-Glutamate <=> CoA + N-Acetyl-L-glutamate (R00259, EC 2.3.1.1). Catalysed by glutamate N-acetyltransferase / amino-acid N-acetyltransferase: APT62_05660.
2) N-Acetyl-L-glutamate => N-Acetyl-L-glutamate 5-phosphate. ATP + N-Acetyl-L-glutamate <=> ADP + N-Acetyl-L-glutamate 5-phosphate (R02649, EC 2.7.2.8). Catalysed by acetylglutamate kinase: APT62_05675.
3) N-Acetyl-L-glutamate 5-phosphate => N-Acetyl-L-glutamate 5-semialdehyde. N-Acetyl-L-glutamate 5-semialdehyde + Orthophosphate + NADP+ <=> N-Acetyl-L-glutamate 5-phosphate + NADPH + H+ (R03443, EC 1.2.1.38). Catalysed by N-acetyl-gamma-glutamyl-phosphate reductase: APT62_05665.
4) N-Acetyl-L-glutamate 5-semialdehyde => N-Acetylornithine. N-Acetylornithine + 2-Oxoglutarate <=> N-Acetyl-L-glutamate 5-semialdehyde + L-Glutamate (R02283, EC 2.6.1.11). Catalysed by acetylornithine/N-succinyldiaminopimelate aminotransferase: APT62_05655.
5) N-Acetylornithine => L-Ornithine. N-Acetylornithine + L-Glutamate <=> L-Ornithine + N-Acetyl-L-glutamate (R02282, EC 2.3.1.35). Catalysed by glutamate N-acetyltransferase / amino-acid N-acetyltransferase: APT62_05660.

Valine/isoleucine biosynthesis, pyruvate => valine / 2-oxobutanoate => isoleucine (module M00019, partly present):
1) Pyruvate => (S)-2-Acetolactate. (S)-2-Acetolactate + CO2 <=> 2 Pyruvate (R00226, EC 2.2.1.6). Catalysed by acetolactate synthase I/II/III large subunit: APT62_00640; acetolactate synthase I/III small subunit: APT62_00645.
2) (S)-2-Acetolactate <=> 3-Hydroxy-3-methyl-2-oxobutanoic acid (R05071, EC 1.1.1.86). Catalysed by ketol-acid reductoisomerase: APT62_00650.
3) 3-Hydroxy-3-methyl-2-oxobutanoic acid => (R)-2,3-Dihydroxy-3-methylbutanoate. (R)-2,3-Dihydroxy-3-methylbutanoate + NADP+ <=> 3-Hydroxy-3-methyl-2-oxobutanoic acid + NADPH + H+ (R04440, EC 1.1.1.86). Catalysed by ketol-acid reductoisomerase: APT62_00650.
- Alternative to steps 2-3: (S)-2-Acetolactate => (R)-2,3-Dihydroxy-3-methylbutanoate. (R)-2,3-Dihydroxy-3-methylbutanoate + NADP+ <=> (S)-2-Acetolactate + NADPH + H+ (R04439, EC 1.1.1.86). Catalysed by ketol-acid reductoisomerase: APT62_00650.
4) (R)-2,3-Dihydroxy-3-methylbutanoate => 3-Methyl-2-oxobutanoic acid. Reaction R04441. No gene is listed for this step.
5) 3-Methyl-2-oxobutanoic acid <=> L-Valine. L-Valine + 2-Oxoglutarate <=> 3-Methyl-2-oxobutanoic acid + L-Glutamate (R01214, EC 2.6.1.42). Catalysed by branched-chain amino acid aminotransferase: APT62_00035, APT62_04195, APT62_09400.
6) New starting compound: 2-Oxobutanoate => (S)-2-Aceto-2-hydroxybutanoate. Pyruvate + 2-Oxobutanoate <=> (S)-2-Aceto-2-hydroxybutanoate + CO2 (R08648, EC 2.2.1.6). Catalysed by acetolactate synthase I/II/III large subunit: APT62_00640; acetolactate synthase I/III small subunit: APT62_00645.
7) (S)-2-Aceto-2-hydroxybutanoate <=> (R)-3-Hydroxy-3-methyl-2-oxopentanoate (R05069, EC 1.1.1.86). Catalysed by ketol-acid reductoisomerase: APT62_00650.
8) (R)-3-Hydroxy-3-methyl-2-oxopentanoate => (R)-2,3-Dihydroxy-3-methylpentanoate. (R)-2,3-Dihydroxy-3-methylpentanoate + NADP+ <=> (R)-3-Hydroxy-3-methyl-2-oxopentanoate + NADPH + H+ (R05068, EC 1.1.1.86). Catalysed by ketol-acid reductoisomerase: APT62_00650.
9) (R)-2,3-Dihydroxy-3-methylpentanoate => (S)-3-Methyl-2-oxopentanoic acid. Reaction R05070. No gene is listed for this step.
10) (S)-3-Methyl-2-oxopentanoic acid <=> L-Isoleucine. L-Isoleucine + 2-Oxoglutarate <=> (S)-3-Methyl-2-oxopentanoic acid + L-Glutamate (R02199, EC 2.6.1.42). Catalysed by branched-chain amino acid aminotransferase: APT62_00035, APT62_04195, APT62_09400.

Citrate cycle, first carbon oxidation, oxaloacetate => 2-oxoglutarate (module M00010, partly present):
1) Oxaloacetate + Acetyl-CoA => Citrate. Citrate + CoA <=> Acetyl-CoA + H2O + Oxaloacetate (R00351, EC 2.3.3.5). Catalysed by 2-methylcitrate synthase: APT62_08760.
2) Citrate => Isocitrate. Reaction R01325 then R01900 or R01324. No gene is listed for this step.
3) Isocitrate => 2-Oxoglutarate. Isocitrate + NAD+ <=> 2-Oxoglutarate + CO2 + NADH + H+ (R00709, EC 1.1.1.41). Catalysed by isocitrate dehydrogenase (NAD+): APT62_00905.

Further reactions:
- L-Aspartate => 4-Phospho-L-aspartate. ATP + L-Aspartate <=> ADP + 4-Phospho-L-aspartate (R00480, EC 2.7.2.4). Catalysed by aspartate kinase: APT62_04510.
- 4-Phospho-L-aspartate => L-Aspartate 4-semialdehyde. L-Aspartate 4-semialdehyde + Orthophosphate + NADP+ <=> 4-Phospho-L-aspartate + NADPH + H+ (R02291, EC 1.2.1.11). Catalysed by aspartate-semialdehyde dehydrogenase: APT62_02815.
- 2-Oxoglutarate => Succinyl-CoA. 2-Oxoglutarate + CoA + NAD+ <=> Succinyl-CoA + CO2 + NADH + H+ (R08549, EC 1.2.1.105). Catalysed by dihydrolipoyl dehydrogenase: APT62_02635.
- 2-Oxoadipate => Glutaryl-CoA. 2-Oxoadipate + CoA + NAD+ <=> Glutaryl-CoA + CO2 + NADH + H+ (R01933, EC 1.2.1.-). Catalysed by dihydrolipoyl dehydrogenase: APT62_02635.
- 2-Oxoadipate <=> L-2-Aminoadipate. L-2-Aminoadipate + 2-Oxoglutarate <=> 2-Oxoadipate + L-Glutamate (R01939, EC 2.6.1.39). Catalysed by 2-aminoadipate transaminase: APT62_07390.
- Pyruvate => Acetyl-CoA. Pyruvate + CoA + NAD+ <=> Acetyl-CoA + CO2 + NADH + H+ (R00209, EC 1.2.1.104). Catalysed by pyruvate dehydrogenase E1 component subunit alpha: APT62_02620; pyruvate dehydrogenase E1 component subunit beta: APT62_02625; dihydrolipoyl dehydrogenase: APT62_02635; pyruvate dehydrogenase E2 component (dihydrolipoyllysine-residue acetyltransferase): APT62_02630.
- (S)-2-Acetolactate => (R)-Acetoin. (S)-2-Acetolactate <=> (R)-Acetoin + CO2 (R02948, EC 4.1.1.5). Catalysed by acetolactate decarboxylase: APT62_01935.
- 3-Methyl-2-oxobutanoic acid => 2-Methylpropanoyl-CoA. 3-Methyl-2-oxobutanoic acid + CoA + NAD+ <=> 2-Methylpropanoyl-CoA + CO2 + NADH + H+ (R01210, EC 1.2.1.25). Catalysed by dihydrolipoyl dehydrogenase: APT62_02635.
- 2-Oxobutanoate <=> (S)-2-Aminobutanoate. (S)-2-Aminobutanoate + 2-Oxoglutarate <=> 2-Oxobutanoate + L-Glutamate (R10991, EC 2.6.1.42). Catalysed by branched-chain amino acid aminotransferase: APT62_00035, APT62_04195, APT62_09400.
- (S)-3-Methyl-2-oxopentanoic acid => (S)-2-Methylbutanoyl-CoA. (S)-3-Methyl-2-oxopentanoic acid + CoA + NAD+ <=> (S)-2-Methylbutanoyl-CoA + CO2 + NADH + H+ (R03171, EC 1.2.1.25). Catalysed by dihydrolipoyl dehydrogenase: APT62_02635.
- 4-Methyl-2-oxopentanoate <=> L-Leucine. L-Leucine + 2-Oxoglutarate <=> 4-Methyl-2-oxopentanoate + L-Glutamate (R01090, EC 2.6.1.42). Catalysed by branched-chain amino acid aminotransferase: APT62_00035, APT62_04195, APT62_09400.
- 4-Methyl-2-oxopentanoate => 3-Methylbutanoyl-CoA. 4-Methyl-2-oxopentanoate + CoA + NAD+ <=> 3-Methylbutanoyl-CoA + CO2 + NADH + H+ (R01651, EC 1.2.1.25). Catalysed by dihydrolipoyl dehydrogenase: APT62_02635.
- L-Alanine <=> Pyruvate. L-Alanine + Glyoxylate <=> Pyruvate + Glycine (R00369, EC 2.6.1.-). Catalysed by 2-aminoadipate transaminase: APT62_07390.
- Links 2-Oxo-5-methylthiopentanoic acid and Homomethionine. 2-Oxo-5-methylthiopentanoic acid + L-Amino acid <=> Homomethionine + 2-Oxo acid (R08622, EC 2.6.1.-). Catalysed by branched-chain amino acid aminotransferase: APT62_00035, APT62_04195, APT62_09400.
- Links 2-Oxo-6-methylthiohexanoic acid and Dihomomethionine. 2-Oxo-6-methylthiohexanoic acid + L-Amino acid <=> Dihomomethionine + 2-Oxo acid (R08626, EC 2.6.1.-). Catalysed by branched-chain amino acid aminotransferase: APT62_00035, APT62_04195, APT62_09400.

Modules complete in this genome:
- Ornithine biosynthesis, glutamate => ornithine (M00028)
- Pyruvate oxidation, pyruvate => acetyl-CoA (M00307)
